One subsystem of 1263040.0 (lanl/friendlyNets), a genome-scale metabolic model of Phocaeicola coprocola CAG:162: 9 reactions and 8 genes.
The model file names no subsystems; reactions are grouped by the subsystem or pathway that their identifiers have in BiGG, VMH, KEGG or MetaCyc, so a group may be only a fragment of its pathway.

reaction | equation | compartment | EC | gene rule | PMID
ATP:4-amino-5-hydroxymethyl-2-methylpyrimidine 5-phosphotransferase | Toxopyrimidine + ATP → 4-Amino-5-phosphomethyl-2-methylpyrimidine + ADP + H+ | cytosol | 2.7.1.49 | CDA72226.1 or CDA71529.1 | -
ATP:4-amino-2-methyl-5-phosphomethylpyrimidine phosphotransferase | ATP + H+ + 4-Amino-5-phosphomethyl-2-methylpyrimidine → ADP + 4-Amino-2-methyl-5-diphosphomethylpyrimidine | cytosol | 2.7.4.7 | CDA72226.1 or CDA71529.1 | -
2-methyl-4-amino-5-hydroxymethylpyrimidine-diphosphate:4-methyl-5-(2-phosphoethyl)-thiazole 2-methyl-4-aminopyridine-5-methenyltransferase | 4-Methyl-5--2-phosphoethyl-thiazole + 4-Amino-2-methyl-5-diphosphomethylpyrimidine → Thiamine phosphate + PPi | cytosol | 2.5.1.3 | CDA72085.1 | -
ATP:thiamin-phosphate phosphotransferase | ATP + H+ + Thiamine phosphate → ADP + TPP | cytosol | 2.7.4.16 | CDA71132.1 | -
thiamine-phosphate diphosphorylase | 2 H+ + 4-Amino-2-methyl-5-diphosphomethylpyrimidine + 2-(2-Carboxy-4-methylthiazol-5-yl)ethyl phosphate → CO2 + PPi + Thiamine phosphate | cytosol | 2.5.1.3 | CDA72085.1 | -
thiC (gene name) | S-Adenosyl-L-methionine + AIR ⇌ CO + 5'-Deoxyadenosine + Formate + L-Methionine + H+ + 4-Amino-5-phosphomethyl-2-methylpyrimidine | cytosol | 4.1.99.17 | CDA72089.1 | -
1-Deoxy-D-xylulose-5-phosphate pyruvate-lyase (carboxylating) | Pyruvate + H+ + Glyceraldehyde3-phosphate → CO2 + 1-deoxy-D-xylulose5-phosphate | cytosol | 2.2.1.7 | CDA70540.1 or CDA72080.1 | -
2-(2-carboxy-4-methylthiazol-5-yl)ethyl phosphate isomerase | (2R,5Z)-4-methyl-5-[2-(phosphonatooxy)ethylidene]-2,5-dihydro-1,3-thiazole-2-carboxylate → 2-(2-Carboxy-4-methylthiazol-5-yl)ethyl phosphate | cytosol | 5.3.99.10 | CDA72096.1 | -
ATP:thiamine phosphotransferase | ATP + Thiamin → ADP + H+ + Thiamine phosphate | cytosol | 2.7.1.89 | - | -

Subsystem: Thiamine metabolism